A KEGG organism pathway
Organism: Novosphingobium sp. P6W (Prokaryotes > Bacteria > Alphaproteobacteria > Novosphingobium)
The steps and any description are KEGG's general ones. This genome's genes are matched to them by orthology.

## Reaction sequence 1
1. GTP => (8S)-3',8-Cyclo-7,8-dihydroguanosine 5'-triphosphate. GTP + S-Adenosyl-L-methionine + Reduced acceptor <=> (8S)-3',8-Cyclo-7,8-dihydroguanosine 5'-triphosphate + 5'-Deoxyadenosine + L-Methionine + Acceptor (R09394, EC 4.1.99.22). Catalysed by GTP 3',8-cyclase: moaA (TQ38_015060).
2. (8S)-3',8-Cyclo-7,8-dihydroguanosine 5'-triphosphate => Precursor Z. (8S)-3',8-Cyclo-7,8-dihydroguanosine 5'-triphosphate + H2O <=> Precursor Z + Diphosphate (R11372, EC 4.6.1.17). Catalysed by cyclic pyranopterin monophosphate synthase: moaC (TQ38_008370).
3. Precursor Z => Molybdopterin. Precursor Z + 2 Thiocarboxy-[sulfur-carrier protein] <=> Molybdopterin + 2 Sulfur-carrier protein (R09395, EC 2.8.1.12). Catalysed by molybdopterin synthase catalytic subunit: TQ38_015050.
4. Molybdopterin => Adenylated molybdopterin. ATP + Molybdopterin <=> Diphosphate + Adenylated molybdopterin (R09726, EC 2.7.7.75). Catalysed by molybdopterin adenylyltransferase: moaB (TQ38_011370).
5. Adenylated molybdopterin => Molybdoenzyme molybdenum cofactor. Adenylated molybdopterin + Molybdate <=> Molybdoenzyme molybdenum cofactor + AMP + H2O (R09735, EC 2.10.1.1). Catalysed by molybdopterin molybdotransferase: TQ38_008365, TQ38_022840.

## Reaction sequence 2 (genes listed for only part of it)
1. GTP => Formamidopyrimidine nucleoside triphosphate. GTP + H2O <=> Formamidopyrimidine nucleoside triphosphate (R00428, EC 3.5.4.16). Catalysed by GTP cyclohydrolase IA: folE (TQ38_007405), folE (TQ38_008530).
2. Formamidopyrimidine nucleoside triphosphate => 2,5-Diaminopyrimidine nucleoside triphosphate. Formamidopyrimidine nucleoside triphosphate + H2O <=> 2,5-Diaminopyrimidine nucleoside triphosphate + Formate (R05046, EC 3.5.4.16). Catalysed by GTP cyclohydrolase IA: folE.
3. 2,5-Diaminopyrimidine nucleoside triphosphate <=> 2,5-Diamino-6-(5'-triphosphoryl-3',4'-trihydroxy-2'-oxopentyl)-amino-4-oxopyrimidine (R05048, EC 3.5.4.16). Catalysed by GTP cyclohydrolase IA: folE.
4. 2,5-Diamino-6-(5'-triphosphoryl-3',4'-trihydroxy-2'-oxopentyl)-amino-4-oxopyrimidine => 7,8-Dihydroneopterin 3'-triphosphate. 7,8-Dihydroneopterin 3'-triphosphate + H2O <=> 2,5-Diamino-6-(5'-triphosphoryl-3',4'-trihydroxy-2'-oxopentyl)-amino-4-oxopyrimidine (R04639, EC 3.5.4.16). Catalysed by GTP cyclohydrolase IA: folE.
5. 7,8-Dihydroneopterin 3'-triphosphate => Dihydroneopterin phosphate. Reaction R04638. No gene is listed for this step.
6. Dihydroneopterin phosphate => 7,8-Dihydroneopterin. Reaction R04621. No gene is listed for this step.
- Alternative to steps 5-6: 7,8-Dihydroneopterin 3'-triphosphate => 7,8-Dihydroneopterin. 7,8-Dihydroneopterin 3'-triphosphate + 3 H2O <=> 7,8-Dihydroneopterin + 3 Orthophosphate (R04620, EC 3.1.3.1). Catalysed by alkaline phosphatase D: TQ38_016665, TQ38_025300.
7. 7,8-Dihydroneopterin => 6-(Hydroxymethyl)-7,8-dihydropterin. Reaction R03504. No gene is listed for this step.
8. 6-(Hydroxymethyl)-7,8-dihydropterin => 6-Hydroxymethyl-7,8-dihydropterin diphosphate. ATP + 6-(Hydroxymethyl)-7,8-dihydropterin <=> AMP + 6-Hydroxymethyl-7,8-dihydropterin diphosphate (R03503, EC 2.7.6.3). Catalysed by 2-amino-4-hydroxy-6-hydroxymethyldihydropteridine diphosphokinase: folK (TQ38_012535).
9. From the product of step 7: 6-(Hydroxymethyl)-7,8-dihydropterin => Dihydropteroate. 6-(Hydroxymethyl)-7,8-dihydropterin + 4-Aminobenzoate <=> Dihydropteroate + H2O (R03066, EC 2.5.1.15). Catalysed by dihydropteroate synthase: folP (TQ38_010305).
10. From the product of step 8: 6-Hydroxymethyl-7,8-dihydropterin diphosphate => Dihydropteroate. 6-Hydroxymethyl-7,8-dihydropterin diphosphate + 4-Aminobenzoate <=> Diphosphate + Dihydropteroate (R03067, EC 2.5.1.15). Catalysed by dihydropteroate synthase: folP.
11. Dihydropteroate => Dihydrofolate. ATP + Dihydropteroate + L-Glutamate <=> ADP + Orthophosphate + Dihydrofolate (R02237, EC 6.3.2.12, 6.3.2.17). Catalysed by dihydrofolate synthase / folylpolyglutamate synthase: TQ38_012380.
12. Dihydrofolate <=> Tetrahydrofolate. Tetrahydrofolate + NAD+ <=> Dihydrofolate + NADH + H+ (R00936, EC 1.5.1.3). Catalysed by dihydrofolate reductase: TQ38_000830. Alternatively: Tetrahydrofolate + NADP+ <=> Dihydrofolate + NADPH + H+ (R00939, EC 1.5.1.3). Catalysed by dihydrofolate reductase: TQ38_000830.

## Reaction sequence 3 (genes listed for only part of it)
1. GTP => Formamidopyrimidine nucleoside triphosphate. Reaction R00428 (folE), as in step 1 of reaction sequence 2.
2. Formamidopyrimidine nucleoside triphosphate => 2,5-Diaminopyrimidine nucleoside triphosphate. Reaction R05046 (folE), as in step 2 of reaction sequence 2.
3. 2,5-Diaminopyrimidine nucleoside triphosphate => 2,5-Diamino-6-(5'-triphosphoryl-3',4'-trihydroxy-2'-oxopentyl)-amino-4-oxopyrimidine. Reaction R05048 (folE), as in step 3 of reaction sequence 2.
4. 2,5-Diamino-6-(5'-triphosphoryl-3',4'-trihydroxy-2'-oxopentyl)-amino-4-oxopyrimidine => 7,8-Dihydroneopterin 3'-triphosphate. Reaction R04639 (folE), as in step 4 of reaction sequence 2.
5. 7,8-Dihydroneopterin 3'-triphosphate => 6-Carboxy-5,6,7,8-tetrahydropterin. Reaction R09959. No gene is listed for this step.
6. 6-Carboxy-5,6,7,8-tetrahydropterin => 7-Carboxy-7-carbaguanine. 6-Carboxy-5,6,7,8-tetrahydropterin <=> 7-Carboxy-7-carbaguanine + Ammonia (R10002, EC 4.3.99.3). Catalysed by 7-carboxy-7-deazaguanine synthase: TQ38_006355.
7. 7-Carboxy-7-carbaguanine => 7-Cyano-7-carbaguanine. 2 ATP + Ammonia + 7-Carboxy-7-carbaguanine <=> 2 AMP + 2 Diphosphate + 7-Cyano-7-carbaguanine (R09978, EC 6.3.4.20). Catalysed by 7-cyano-7-deazaguanine synthase: queC (TQ38_016060).
8. 7-Cyano-7-carbaguanine => 7-Aminomethyl-7-carbaguanine. 7-Aminomethyl-7-carbaguanine + 2 NADP+ <=> 7-Cyano-7-carbaguanine + 2 NADPH + 2 H+ (R07605, EC 1.7.1.13). Catalysed by 7-cyano-7-deazaguanine reductase: TQ38_013105.

## Further reactions
- GTP => 2,5-Diamino-6-(5-phospho-D-ribosylamino)pyrimidin-4(3H)-one. GTP + 4 H2O <=> Formate + 2,5-Diamino-6-(5-phospho-D-ribosylamino)pyrimidin-4(3H)-one + 2 Orthophosphate (R00425, EC 3.5.4.25). Catalysed by GTP cyclohydrolase II: ribA (TQ38_003430); 3,4-dihydroxy 2-butanone 4-phosphate synthase / GTP cyclohydrolase II: ribB (TQ38_005275), ribB (TQ38_009980).
- Dihydrofolate <=> Folate. Dihydrofolate + NAD+ <=> Folate + NADH + H+ (R02235, EC 1.5.1.3). Catalysed by dihydrofolate reductase: TQ38_000830.
- Folate => Tetrahydrofolate. Tetrahydrofolate + 2 NAD+ <=> Folate + 2 NADH + 2 H+ (R00937, EC 1.5.1.3). Catalysed by dihydrofolate reductase: TQ38_000830.
- Tetrahydrofolate <=> THF-L-glutamate. ATP + Tetrahydrofolate + L-Glutamate <=> ADP + Orthophosphate + THF-L-glutamate (R00942, EC 6.3.2.17). Catalysed by dihydrofolate synthase / folylpolyglutamate synthase: TQ38_012380.
- Folate => Tetrahydrofolate. Tetrahydrofolate + 2 NADP+ <=> Folate + 2 NADPH + 2 H+ (R00940, EC 1.5.1.3). Catalysed by dihydrofolate reductase: TQ38_000830.
- Dihydrofolate <=> Folate. Dihydrofolate + NADP+ <=> Folate + NADPH + H+ (R02236, EC 1.5.1.3). Catalysed by dihydrofolate reductase: TQ38_000830.
- Tetrahydrobiopterin => 4a-Hydroxytetrahydrobiopterin. L-Phenylalanine + Tetrahydrobiopterin + Oxygen <=> L-Tyrosine + 4a-Hydroxytetrahydrobiopterin (R07211, EC 1.14.16.1). Catalysed by phenylalanine-4-hydroxylase: TQ38_014180.
- 4a-Hydroxytetrahydrobiopterin => Dihydrobiopterin. 4a-Hydroxytetrahydrobiopterin <=> Dihydrobiopterin + H2O (R04734, EC 4.2.1.96). Catalysed by 4a-hydroxytetrahydrobiopterin dehydratase: TQ38_013930.
- 7,8-Dihydrobiopterin => Tetrahydrobiopterin. Tetrahydrobiopterin + NADP+ <=> 7,8-Dihydrobiopterin + NADPH + H+ (R11765, EC 1.5.1.3). Catalysed by dihydrofolate reductase: TQ38_000830.
- Molybdoenzyme molybdenum cofactor => Guanylyl molybdenum cofactor. Molybdoenzyme molybdenum cofactor + GTP <=> Guanylyl molybdenum cofactor + Diphosphate (R11581, EC 2.7.7.77). Catalysed by molybdenum cofactor guanylyltransferase: TQ38_003550.
- Molybdoenzyme molybdenum cofactor => Cytidylyl molybdenum cofactor. Molybdoenzyme molybdenum cofactor + CTP <=> Cytidylyl molybdenum cofactor + Diphosphate (R11582, EC 2.7.7.76). Catalysed by molybdenum cofactor cytidylyltransferase: TQ38_003370.
- Chorismate => 4-Amino-4-deoxychorismate. Chorismate + L-Glutamine <=> 4-Amino-4-deoxychorismate + L-Glutamate (R01716, EC 2.6.1.85). Catalysed by para-aminobenzoate synthetase / 4-amino-4-deoxychorismate lyase: pabB (TQ38_015860).
- 4-Amino-4-deoxychorismate => 4-Aminobenzoate. 4-Amino-4-deoxychorismate <=> 4-Aminobenzoate + Pyruvate (R05553, EC 4.1.3.38). Catalysed by para-aminobenzoate synthetase / 4-amino-4-deoxychorismate lyase: pabB.
- THF-polyglutamate <=> THF-polyglutamate. ATP + THF-polyglutamate(n) + L-Glutamate <=> ADP + Orthophosphate + THF-polyglutamate(n+1) (R04241, EC 6.3.2.17). Catalysed by dihydrofolate synthase / folylpolyglutamate synthase: TQ38_012380.

## Compounds on the reference map, across all species
GTP; Tetrahydrofolate; 5-Phospho-alpha-D-ribose 1-diphosphate; 4-Hydroxybenzoate; Chorismate; Glycolaldehyde; Dihydrobiopterin; Tetrahydrobiopterin; Dihydrofolate; Folate; 4-Aminobenzoate; Sepiapterin; Dihydropteroate; 5,6,7,8-Tetrahydromethanopterin; 6-(Hydroxymethyl)-7,8-dihydropterin; 2,5-Diamino-6-(5-phospho-D-ribosylamino)pyrimidin-4(3H)-one; Pyrimidodiazepine; 7,8-Dihydrobiopterin; THF-polyglutamate; 6-Pyruvoyltetrahydropterin; 6-Lactoyl-5,6,7,8-tetrahydropterin; 6-Hydroxymethyl-7,8-dihydropterin diphosphate; 7,8-Dihydroneopterin; 7,8-Dihydroneopterin 3'-triphosphate; Formamidopyrimidine nucleoside triphosphate; 2,5-Diaminopyrimidine nucleoside triphosphate; Molybdopterin; Dihydroneopterin phosphate; Neopterin; 7,8-Dihydromethanopterin; 2,5-Diamino-6-(5'-triphosphoryl-3',4'-trihydroxy-2'-oxopentyl)-amino-4-oxopyrimidine; Biopterin; THF-L-glutamate; 4-Amino-4-deoxychorismate; 4a-Hydroxytetrahydrobiopterin; 7-Cyano-7-carbaguanine; 7-Aminomethyl-7-carbaguanine; Molybdoenzyme molybdenum cofactor; Precursor Z; Tetrahydrosarcinapterin; Adenylated molybdopterin; Guanylyl molybdenum cofactor; 6-Carboxy-5,6,7,8-tetrahydropterin; 7-Carboxy-7-carbaguanine; L-threo-Tetrahydrobiopterin; 4-(beta-D-Ribofuranosyl)aniline 5'-phosphate; N-[(7,8-Dihydropterin-6-yl)methyl]-4-(beta-D-ribofuranosyl)aniline 5'-phosphate; 7,8-Dihydroneopterin 2'-phosphate; 7,8-Dihydroneopterin 2',3'-cyclic phosphate; 5,6,7,8-Tetrahydromonapterin; 7,8-Dihydromonapterin; 7,8-Dihydroxanthopterin; 7,8-Dihydromonapterin 3'-triphosphate; 4-(beta-D-Ribofuranosyl)phenol 5'-phosphate; (8S)-3',8-Cyclo-7,8-dihydroguanosine 5'-triphosphate; Cytidylyl molybdenum cofactor; Thio-molybdenum cofactor; 6-(1'-Hydroxy-2'-oxopropyl)-tetrahydropterin

This pathway is Folate biosynthesis - Novosphingobium sp. P6W.
KEGG pathway nov00790
Class: Metabolism > Metabolism of cofactors and vitamins

## Modules complete in this genome
- Molybdenum cofactor biosynthesis, GTP => molybdenum cofactor (M00880)

## Related pathways
- Purine metabolism; Benzoate degradation; Phenylalanine, tyrosine and tryptophan biosynthesis; One carbon pool by folate; Methane metabolism
